Valine, leucine and isoleucine degradation - Bibersteinia trehalosi USDA-ARS-USMARC-192
KEGG pathway bto00280
Organism: Bibersteinia trehalosi USDA-ARS-USMARC-192 (Prokaryotes > Bacteria > other Gammaproteobacteria > Bibersteinia)
Genes are placed on KEGG's reference pathway by orthology. The organism may not use every step.
Class: Metabolism > Amino acid metabolism

Reactions
* L-Leucine <=> 4-Methyl-2-oxopentanoate. L-Leucine + 2-Oxoglutarate <=> 4-Methyl-2-oxopentanoate + L-Glutamate (R01090, EC 2.6.1.42). Catalysed by branched-chain amino acid aminotransferase: WQG_15410.
* Enzyme N6-(dihydrolipoyl)lysine => Enzyme N6-(lipoyl)lysine. Enzyme N6-(dihydrolipoyl)lysine + NAD+ <=> Enzyme N6-(lipoyl)lysine + NADH + H+ (R07618, EC 1.8.1.4). Catalysed by dihydrolipoyl dehydrogenase: WQG_11360.
* 2-Methylbut-2-enoyl-CoA => (2S,3S)-3-Hydroxy-2-methylbutanoyl-CoA. (2S,3S)-3-Hydroxy-2-methylbutanoyl-CoA <=> 2-Methylbut-2-enoyl-CoA + H2O (R04204, EC 4.2.1.17). Catalysed by 3-hydroxyacyl-CoA dehydrogenase / enoyl-CoA hydratase / 3-hydroxybutyryl-CoA epimerase: WQG_9520.
* (2S,3S)-3-Hydroxy-2-methylbutanoyl-CoA <=> 2-Methylacetoacetyl-CoA. (2S,3S)-3-Hydroxy-2-methylbutanoyl-CoA + NAD+ <=> 2-Methylacetoacetyl-CoA + NADH + H+ (R04203, EC 1.1.1.35). Catalysed by 3-hydroxyacyl-CoA dehydrogenase / enoyl-CoA hydratase / 3-hydroxybutyryl-CoA epimerase: WQG_9520.
* 2-Methylacetoacetyl-CoA => Propanoyl-CoA + Acetyl-CoA. Propanoyl-CoA + Acetyl-CoA <=> CoA + 2-Methylacetoacetyl-CoA (R00927, EC 2.3.1.16). Catalysed by acetyl-CoA acyltransferase: WQG_9510.
* Acetyl-CoA <=> Acetoacetyl-CoA. 2 Acetyl-CoA <=> CoA + Acetoacetyl-CoA (R00238, EC 2.3.1.16, 2.3.1.9). Catalysed by acetyl-CoA C-acetyltransferase: WQG_8670; acetyl-CoA acyltransferase: WQG_9510.
* 2-Methylprop-2-enoyl-CoA => (S)-3-Hydroxyisobutyryl-CoA. 2-Methylprop-2-enoyl-CoA + H2O <=> (S)-3-Hydroxyisobutyryl-CoA (R04224, EC 4.2.1.17). Catalysed by 3-hydroxyacyl-CoA dehydrogenase / enoyl-CoA hydratase / 3-hydroxybutyryl-CoA epimerase: WQG_9520.
* 3-Methylcrotonyl-CoA <=> 3-Hydroxyisovaleryl-CoA. 3-Hydroxyisovaleryl-CoA <=> 3-Methylcrotonyl-CoA + H2O (R04137, EC 4.2.1.17). Catalysed by 3-hydroxyacyl-CoA dehydrogenase / enoyl-CoA hydratase / 3-hydroxybutyryl-CoA epimerase: WQG_9520.
* L-Valine <=> 3-Methyl-2-oxobutanoic acid. L-Valine + 2-Oxoglutarate <=> 3-Methyl-2-oxobutanoic acid + L-Glutamate (R01214, EC 2.6.1.42). Catalysed by branched-chain amino acid aminotransferase: WQG_15410.
* 2-Methyl-3-oxopropanoate => Propanoyl-CoA. 2-Methyl-3-oxopropanoate + CoA + NAD+ <=> Propanoyl-CoA + CO2 + NADH + H+ (R00922, EC 1.2.1.27). Catalysed by malonate-semialdehyde dehydrogenase (acetylating) / methylmalonate-semialdehyde dehydrogenase: WQG_22390.
* L-Isoleucine <=> (S)-3-Methyl-2-oxopentanoic acid. L-Isoleucine + 2-Oxoglutarate <=> (S)-3-Methyl-2-oxopentanoic acid + L-Glutamate (R02199, EC 2.6.1.42). Catalysed by branched-chain amino acid aminotransferase: WQG_15410.
